One subsystem of Rm1021_BL225C (diCenzo-GC/S_meliloti_pSymA_swapping), a genome-scale metabolic model of an organism or community that the file does not name: 227 reactions and 442 genes (part 1 of 3).
The model file names no subsystems; reactions are grouped by the subsystem or pathway that their identifiers have in BiGG, VMH, KEGG or MetaCyc, so a group may be only a fragment of its pathway.

1. Orthophosphate-ABC transport, EC 3.6.3.27, 3.A.1.7.-, 7.3.2.1
   Phosphate [extracellular] + H2O [cytoplasm] + ATP [cytoplasm] ⇌ H+ [cytoplasm] + 2 Phosphate [cytoplasm] + ADP [cytoplasm]
   Genes: (smc02142 and (smc02144 or smc02145) and smc02143 and smc02146) or ((smc02142 and (smc02144) and smc02143 and smc02146))

2. L-Glutamate-ABC transport, EC 3.6.3.21
   L-Glutamate [extracellular] + H2O [cytoplasm] + ATP [cytoplasm] → H+ [cytoplasm] + Phosphate [cytoplasm] + ADP [cytoplasm] + L-Glutamate [cytoplasm]
   Genes: (smc02121 and smc02119 and smc02118 and smc02120) or (smc02121 and smc02119 and smc02118 and smc02120)

3. D-Glucose-ABC transport, EC 7.5.2.-
   D-Glucose [extracellular] + H2O [cytoplasm] + ATP [cytoplasm] → H+ [cytoplasm] + Phosphate [cytoplasm] + D-Glucose [cytoplasm] + ADP [cytoplasm]
   Genes: ((Annotated_BL225C.CDS.13219 and Annotated_BL225C.CDS.13218 and Annotated_BL225C.CDS.13217 and Annotated_BL225C.CDS.13216) or (smc02471 and smc02472 and smc02473 and smc02474) or (Annotated_BL225C.CDS.13150 and Annotated_BL225C.CDS.13149 and Annotated_BL225C.CDS.13148 and Annotated_BL225C.CDS.13146)) or (((smc02471 and smc02472 and smc02473 and smc02474)))

4. L-Aspartate-ABC transport, EC 3.6.3.21
   L-Aspartate [extracellular] + H2O [cytoplasm] + ATP [cytoplasm] → H+ [cytoplasm] + Phosphate [cytoplasm] + ADP [cytoplasm] + L-Aspartate [cytoplasm]
   Genes: (smc02121 and smc02119 and smc02118 and smc02120) or (smc02121 and smc02119 and smc02118 and smc02120) Closed in the default model.

5. L-aspartate transport inout via proton symport (2 H)
   L-Aspartate [extracellular] + 2 H+ [extracellular] ⇌ 2 H+ [cytoplasm] + L-Aspartate [cytoplasm]
   Genes: Annotated_BL225C.CDS.13418 or False

6. Sulfate-ABC transport, EC 3.6.3.25
   Sulfate [extracellular] + H2O [cytoplasm] + ATP [cytoplasm] → H+ [cytoplasm] + Phosphate [cytoplasm] + ADP [cytoplasm] + Sulfate [cytoplasm]
   Genes: (Annotated_BL225C.CDS.12677 and (Annotated_BL225C.CDS.12679 or Annotated_BL225C.CDS.11188) and (Annotated_BL225C.CDS.11187 or Annotated_BL225C.CDS.12676) and Annotated_BL225C.CDS.12678) or False

7. sulfate transport in via proton symport, EC 2.A.53.-.-
   Sulfate [extracellular] + H+ [extracellular] ⇌ H+ [cytoplasm] + Sulfate [cytoplasm]
   Genes: (smc00476 or Annotated_BL225C.CDS.13304) or ((smc00476))

8. sn-Glycerol ABC transport, EC 3.6.3.20, 7.6.2.j
   Glycerol-3-phosphate [extracellular] + H2O [cytoplasm] + ATP [cytoplasm] → H+ [cytoplasm] + Phosphate [cytoplasm] + ADP [cytoplasm] + Glycerol-3-phosphate [cytoplasm]
   Genes: ((smc02516 or Annotated_BL225C.CDS.12968) or (smc02517 or Annotated_BL225C.CDS.12969 or smc02514) or Annotated_BL225C.CDS.12970 or (Annotated_BL225C.CDS.12967 or smc02518 or smc02519)) or (((smc02516) or (smc02517 or smc02514) or (smc02518 or smc02519)))

9. L-Leucine-ABC transport, EC 3.6.3.22
   L-Leucine [extracellular] + H2O [cytoplasm] + ATP [cytoplasm] → H+ [cytoplasm] + Phosphate [cytoplasm] + ADP [cytoplasm] + L-Leucine [cytoplasm]
   Genes: ((smc00078 or smc01946 or (Annotated_BL225C.CDS.13464 or smc01950 or smc03117) or (smc02358 or Annotated_BL225C.CDS.13466 or smc01948 or smc03119) or (smc01949 or smc03120 or smc02357) or (Annotated_BL225C.CDS.13463 or smc02359 or smc00598 or smc01951)) or ((smc02829 and smc02830 and smc02831 and smc02832))) or ((smc02829 and smc02830 and smc02831 and smc02832))

10. Putrescine-ABC transport, EC 3.6.3.31
   Putrescine [extracellular] + H2O [cytoplasm] + ATP [cytoplasm] → Putrescine [cytoplasm] + H+ [cytoplasm] + Phosphate [cytoplasm] + ADP [cytoplasm]
   Genes: ((smc00771 or smc04393) and (Annotated_BL225C.CDS.13005 or Annotated_BL225C.CDS.11990 or Annotated_BL225C.CDS.11938 or smc01631 or Annotated_BL225C.CDS.13022 or Annotated_BL225C.CDS.13099 or smc01653 or Annotated_BL225C.CDS.12162) and (Annotated_BL225C.CDS.13003 or smc00772) and (Annotated_BL225C.CDS.12613 or smc01634 or smc01655 or Annotated_BL225C.CDS.12160 or Annotated_BL225C.CDS.13098) and (smc01633 or Annotated_BL225C.CDS.12161 or Annotated_BL225C.CDS.13097 or smc01654 or Annotated_BL225C.CDS.12614) and (smc01652 or Annotated_BL225C.CDS.12163 or smc01632 or Annotated_BL225C.CDS.12615 or Annotated_BL225C.CDS.13096) and (smc00773 or Annotated_BL225C.CDS.13004)) or (((smc00771 or smc04393) and (smc01631 or smc01653) and (smc00772) and (smc01634 or smc01655) and (smc01633 or smc01654) and (smc01652 or smc01632) and (smc00773)))

11. L-Histidine-ABC transport, EC 3.6.3.21
   L-Histidine [extracellular] + H2O [cytoplasm] + ATP [cytoplasm] → H+ [cytoplasm] + Phosphate [cytoplasm] + ADP [cytoplasm] + L-Histidine [cytoplasm]
   Genes: (Annotated_BL225C.CDS.11958 or smc02258 or (smc00672 and smc00671 and smc00670)) or ((smc02258 or (smc00672 and smc00671 and smc00670)))

12. L-Proline-ABC transport, EC 3.6.3.22
   L-Proline [extracellular] + H2O [cytoplasm] + ATP [cytoplasm] → H+ [cytoplasm] + Phosphate [cytoplasm] + ADP [cytoplasm] + L-Proline [cytoplasm]
   Genes: ((smc04439 or Annotated_BL225C.CDS.11818 or Annotated_BL225C.CDS.12579) or (Annotated_BL225C.CDS.12145 or smc04311 or Annotated_BL225C.CDS.12388 or Annotated_BL225C.CDS.12975)) or (((smc04439) or (smc04311)))

13. L-proline transport in via proton symport
   H+ [extracellular] + L-Proline [extracellular] ⇌ H+ [cytoplasm] + L-Proline [cytoplasm]
   Genes: Annotated_BL225C.CDS.11737 or False

14. EX_pro_L_e
   L-Proline [extracellular] ⇌ L-Proline [cytoplasm]
   Genes: Annotated_BL225C.CDS.11737 or False

15. D-Xylose-ABC transport
   Xylose [extracellular] + H2O [cytoplasm] + ATP [cytoplasm] → H+ [cytoplasm] + Phosphate [cytoplasm] + ADP [cytoplasm] + Xylose [cytoplasm]
   Genes: ((Annotated_BL225C.CDS.13752 and Annotated_BL225C.CDS.13751 and Annotated_BL225C.CDS.13750) or unknown gene) or ((unknown gene))

16. L-Valine-ABC transport, EC 3.6.3.22
   L-Valine [extracellular] + H2O [cytoplasm] + ATP [cytoplasm] → H+ [cytoplasm] + Phosphate [cytoplasm] + ADP [cytoplasm] + L-Valine [cytoplasm]
   Genes: (smc00078 or (Annotated_BL225C.CDS.13464 or smc01950 or smc03117) or (smc02358 or Annotated_BL225C.CDS.13466 or smc01948 or smc03119) or (Annotated_BL225C.CDS.13463 or smc02359 or smc00598 or smc01951) or (smc01949 or smc03120 or smc02357)) or ((smc00078 or (smc01950 or smc03117) or (smc02358 or smc01948 or smc03119) or (smc02359 or smc00598 or smc01951) or (smc01949 or smc03120 or smc02357)))

17. Maltose-ABC transport, EC 3.6.3.18, 3.6.3.19, 3.A.1.1.-
   Maltose [extracellular] + H2O [cytoplasm] + ATP [cytoplasm] → H+ [cytoplasm] + Phosphate [cytoplasm] + Maltose [cytoplasm] + ADP [cytoplasm]
   Genes: (smc03061 and smc03062 and smc03063) or ((smc03061 and smc03062 and smc03063))

18. Taurine-ABC transport, EC 3.6.3.36, 3.A.1.17.-
   Taurine [extracellular] + H2O [cytoplasm] + ATP [cytoplasm] → H+ [cytoplasm] + Phosphate [cytoplasm] + ADP [cytoplasm] + Taurine [cytoplasm]
   Genes: (Annotated_BL225C.CDS.12432 or (Annotated_BL225C.CDS.12431 or Annotated_BL225C.CDS.13190) or Annotated_BL225C.CDS.12433 or (Annotated_BL225C.CDS.13461 and Annotated_BL225C.CDS.13460 and Annotated_BL225C.CDS.13459)) or False

19. Spermidine-ABC transport, EC 3.6.3.31
   Spermidine [extracellular] + H2O [cytoplasm] + ATP [cytoplasm] → Spermidine [cytoplasm] + H+ [cytoplasm] + Phosphate [cytoplasm] + ADP [cytoplasm]
   Genes: ((smc00771 or smc04393) and (Annotated_BL225C.CDS.13005 or Annotated_BL225C.CDS.11990 or Annotated_BL225C.CDS.11938 or smc01631 or Annotated_BL225C.CDS.13022 or Annotated_BL225C.CDS.13099 or smc01653 or Annotated_BL225C.CDS.12162) and (Annotated_BL225C.CDS.13003 or smc00772) and (Annotated_BL225C.CDS.12613 or smc01634 or smc01655 or Annotated_BL225C.CDS.12160 or Annotated_BL225C.CDS.13098) and (smc01633 or Annotated_BL225C.CDS.12161 or Annotated_BL225C.CDS.13097 or smc01654 or Annotated_BL225C.CDS.12614) and (smc01652 or Annotated_BL225C.CDS.12163 or smc01632 or Annotated_BL225C.CDS.12615 or Annotated_BL225C.CDS.13096) and (smc00773 or Annotated_BL225C.CDS.13004)) or (((smc00771 or smc04393) and (smc01631 or smc01653) and (smc00772) and (smc01634 or smc01655) and (smc01633 or smc01654) and (smc01652 or smc01632) and (smc00773)))

20. Thiosulfate-ABC transport, EC 3.6.3.25, 7.3.2.d
   H2S2O3 [extracellular] + H2O [cytoplasm] + ATP [cytoplasm] → H+ [cytoplasm] + Phosphate [cytoplasm] + ADP [cytoplasm] + H2S2O3 [cytoplasm]
   Genes: ((Annotated_BL225C.CDS.11187 or Annotated_BL225C.CDS.12676) or (Annotated_BL225C.CDS.12679 or Annotated_BL225C.CDS.11188)) or False

21. Thiamin-ABC transport, EC 7.6.2.p
   Thiamin [extracellular] + H2O [cytoplasm] + ATP [cytoplasm] → H+ [cytoplasm] + Phosphate [cytoplasm] + ADP [cytoplasm] + Thiamin [cytoplasm]
   Genes: (smc03869 and smc03871 and (smc03870 or smc01607)) or ((smc03869 and smc03871 and (smc03870 or smc01607)))

22. Thiamine transport in via proton symport
   H+ [extracellular] + Thiamin [extracellular] ⇌ H+ [cytoplasm] + Thiamin [cytoplasm]
   Genes: smc00922 or (smc00922)

23. L-Isoleucine-ABC transport, EC 3.6.3.22
   L-Isoleucine [extracellular] + H2O [cytoplasm] + ATP [cytoplasm] → H+ [cytoplasm] + Phosphate [cytoplasm] + ADP [cytoplasm] + L-Isoleucine [cytoplasm]
   Genes: (smc00078 or (Annotated_BL225C.CDS.13464 or smc01950 or smc03117) or (smc02358 or Annotated_BL225C.CDS.13466 or smc01948 or smc03119) or (smc01949 or smc03120 or smc02357) or (Annotated_BL225C.CDS.13463 or smc02359 or smc00598 or smc01951)) or ((smc00078 or (smc01950 or smc03117) or (smc02358 or smc01948 or smc03119) or (smc01949 or smc03120 or smc02357) or (smc02359 or smc00598 or smc01951)))

24. Betaine-ABC transport, EC 3.A.1.12.-
   BET [extracellular] + H2O [cytoplasm] + ATP [cytoplasm] → H+ [cytoplasm] + Phosphate [cytoplasm] + ADP [cytoplasm] + BET [cytoplasm]
   Genes: ((smc04439 or Annotated_BL225C.CDS.11818 or Annotated_BL225C.CDS.12579) or (Annotated_BL225C.CDS.12145 or smc04311 or Annotated_BL225C.CDS.12388 or Annotated_BL225C.CDS.12975)) or (((smc04439) or (smc04311)))

25. D-Methionine-ABC transport, EC 7.4.2.j
   D-Methionine [extracellular] + H2O [cytoplasm] + ATP [cytoplasm] → H+ [cytoplasm] + Phosphate [cytoplasm] + ADP [cytoplasm] + D-Methionine [cytoplasm]
   Genes: (smc03157 and smc03158 and smc03159) or ((smc03157 and smc03158 and smc03159))

26. Ferrichrome ABC transport
   Ferrichrome [extracellular] + H2O [cytoplasm] + ATP [cytoplasm] → H+ [cytoplasm] + Phosphate [cytoplasm] + ADP [cytoplasm] + Ferrichrome [cytoplasm]
   Genes: (smc03813 and smc03814 and smc03815) or (smc03813 and smc03814 and smc03815)

27. Fe(III)dicitrate-ABC transport, EC 3.6.3.34, 7.2.2.r
   Fe(III)dicitrate [extracellular] + H2O [cytoplasm] + ATP [cytoplasm] → H+ [cytoplasm] + Phosphate [cytoplasm] + ADP [cytoplasm] + Fe(III)dicitrate [cytoplasm]
   Genes: (Annotated_BL225C.CDS.13674 and Annotated_BL225C.CDS.13673 and Annotated_BL225C.CDS.13672) or False

28. Fe3+-ABC transport, EC 3.6.3.30, 7.2.2.e
   fe3 [extracellular] + H2O [cytoplasm] + ATP [cytoplasm] → fe3 [cytoplasm] + H+ [cytoplasm] + Phosphate [cytoplasm] + ADP [cytoplasm]
   Genes: smc00784 and smc00775 and unknown gene

29. Uracil ion-coupled transport, EC 2.A.40.-.-
   H+ [extracellular] + Uracil [extracellular] ⇌ H+ [cytoplasm] + Uracil [cytoplasm]
   Genes: smc00922 or (smc00922)

30. Hypoxanthine ion-coupled transport
   H+ [extracellular] + HYXN [extracellular] ⇌ H+ [cytoplasm] + HYXN [cytoplasm]
   Genes: (Annotated_BL225C.CDS.5916 or Annotated_BL225C.CDS.12137) or False

31. Xanthine ion-coupled transport, EC 2.A.40.-.-
   H+ [extracellular] + XAN [extracellular] ⇌ H+ [cytoplasm] + XAN [cytoplasm]
   Genes: (smc02512 or Annotated_BL225C.CDS.13091 or smc02513) or ((smc02512 or smc02513))

32. Potassium uptake, EC 1.A.1.-.-
   K+ [extracellular] ⇌ K+ [cytoplasm]
   Genes: (Annotated_BL225C.CDS.12635 or Annotated_BL225C.CDS.5136 or smc04176 or Annotated_BL225C.CDS.11276 or Annotated_BL225C.CDS.11606 or smc00028) or ((smc04176 or smc00028) or (Annotated_BL225C.CDS.4543 or Annotated_BL225C.CDS.11317))

33. Proton sodium antiport
   Na+ [extracellular] + H+ [cytoplasm] ⇌ H+ [extracellular] + Na+ [cytoplasm]
   Genes: Annotated_BL225C.CDS.10670 or False

34. L-Methionine ABC transport, EC 3.6.3.22
   L-Methionine [extracellular] + H2O [cytoplasm] + ATP [cytoplasm] → H+ [cytoplasm] + Phosphate [cytoplasm] + ADP [cytoplasm] + L-Methionine [cytoplasm]
   Genes: (smc03157 and smc03158 and smc03159) or ((smc03157 and smc03158 and smc03159))

35. L-methionine transport via diffusion (extracellular to periplasm)
   L-Methionine [extracellular] ⇌ L-Methionine [cytoplasm]

36. Biotin ABC transporter
   BIOT [extracellular] + H2O [cytoplasm] + ATP [cytoplasm] → BIOT [cytoplasm] + H+ [cytoplasm] + Phosphate [cytoplasm] + ADP [cytoplasm]
   Genes: smc00964 or (smc00964)

37. PIt6, EC 2.A.20.-.-
   H+ [cytoplasm] + Phosphate [cytoplasm] → Phosphate [extracellular] + H+ [extracellular]
   Genes: (smc00827 or smc02861) or ((smc00827 or smc02861))

38. PIt8, EC 2.A.58.-.-
   Phosphate [extracellular] + 3 Na+ [extracellular] ⇌ 3 Na+ [cytoplasm] + Phosphate [cytoplasm]
   Genes: (Annotated_BL225C.CDS.13221 or smc00233 or Annotated_BL225C.CDS.12422) or ((smc00233))

39. H2Ot5
   H2O [cytoplasm] → H2O [extracellular]

40. Ammonia transport via diffusion
   NH3 [extracellular] ⇌ NH3 [cytoplasm]
   Genes: smc03807 or (smc03807)

41. CO2 transport via diffusion
   CO2 [extracellular] ⇌ CO2 [cytoplasm]

42. O2 transport via diffusion
   O2 [extracellular] ⇌ O2 [cytoplasm]

43. butanesulfonate transport via ABC system
   butanesulfonate [extracellular] + H2O [cytoplasm] + ATP [cytoplasm] → H+ [cytoplasm] + Phosphate [cytoplasm] + ADP [cytoplasm] + butanesulfonate [cytoplasm]
   Genes: (Annotated_BL225C.CDS.13461 and Annotated_BL225C.CDS.13460 and Annotated_BL225C.CDS.13459) or False

44. calcium transport in/out via proton antiporter, EC 2.A.19.-.-
   H+ [extracellular] + Ca2+ [cytoplasm] ⇌ Ca2+ [extracellular] + H+ [cytoplasm]
   Genes: smc02224 or (smc02224)

45. cadmium transport out via ABC system, EC 3.6.3.3, 3.6.3.46, 3.A.3.-.-
   H2O [cytoplasm] + ATP [cytoplasm] + Cd2+ [cytoplasm] → Cd2+ [extracellular] + H+ [cytoplasm] + Phosphate [cytoplasm] + ADP [cytoplasm]
   Genes: Annotated_BL225C.CDS.12381 or Annotated_BL225C.CDS.10634

46. cadminum transport out via antiport
   H+ [extracellular] + K+ [extracellular] + Cd2+ [cytoplasm] ⇌ Cd2+ [extracellular] + K+ [cytoplasm] + H+ [cytoplasm]
   Genes: smc04167 or (smc04167)

47. cytosine transport in via proton symport
   H+ [extracellular] + Cytosine [extracellular] ⇌ H+ [cytoplasm] + Cytosine [cytoplasm]
   Genes: smc00922 or (smc00922)

48. Dipeptide transport via ABC system (ala-asp), EC 3.6.3.23, 3.A.1.5.-
   ala-L-asp-L [extracellular] + H2O [cytoplasm] + ATP [cytoplasm] → H+ [cytoplasm] + Phosphate [cytoplasm] + ADP [cytoplasm] + ala-L-asp-L [cytoplasm]
   Genes: ((Annotated_BL225C.CDS.11772 or Annotated_BL225C.CDS.12772 or smc04037 or smc02025 or smc01525 or Annotated_BL225C.CDS.12922 or smc00786 or Annotated_BL225C.CDS.13265 or Annotated_BL225C.CDS.12043 or Annotated_BL225C.CDS.11803) or (Annotated_BL225C.CDS.10988 or smc02423 or smc04288 or Annotated_BL225C.CDS.11766 or Annotated_BL225C.CDS.11908 or Annotated_BL225C.CDS.11181 or Annotated_BL225C.CDS.13384) or (Annotated_BL225C.CDS.11184 or Annotated_BL225C.CDS.12531) or (Annotated_BL225C.CDS.11907 or Annotated_BL225C.CDS.11182 or Annotated_BL225C.CDS.12919 or Annotated_BL225C.CDS.10989 or smc01529 or Annotated_BL225C.CDS.11765) or (smc02830 or Annotated_BL225C.CDS.12529)) or (((smc04037 or smc02025 or smc01525 or smc00786) or (smc02423 or smc04288) or (smc01529) or (smc02830)))

49. Dipeptide transport via ABC system (gly-glu)
   gly-glu-L [extracellular] + H2O [cytoplasm] + ATP [cytoplasm] → H+ [cytoplasm] + Phosphate [cytoplasm] + ADP [cytoplasm] + gly-glu-L [cytoplasm]
   Genes: ((Annotated_BL225C.CDS.11772 or Annotated_BL225C.CDS.12772 or smc04037 or smc02025 or smc01525 or Annotated_BL225C.CDS.12922 or smc00786 or Annotated_BL225C.CDS.13265 or Annotated_BL225C.CDS.12043 or Annotated_BL225C.CDS.11803) or (Annotated_BL225C.CDS.10988 or smc02423 or smc04288 or Annotated_BL225C.CDS.11766 or Annotated_BL225C.CDS.11908 or Annotated_BL225C.CDS.11181 or Annotated_BL225C.CDS.13384) or (Annotated_BL225C.CDS.11184 or Annotated_BL225C.CDS.12531) or (Annotated_BL225C.CDS.11907 or Annotated_BL225C.CDS.11182 or Annotated_BL225C.CDS.12919 or Annotated_BL225C.CDS.10989 or smc01529 or Annotated_BL225C.CDS.11765) or (smc02830 or Annotated_BL225C.CDS.12529)) or (((smc04037 or smc02025 or smc01525 or smc00786) or (smc02423 or smc04288) or (smc01529) or (smc02830)))

50. Dipeptide transport via ABC system (gly-met), EC 3.6.3.23, 3.A.1.5.-
   Gly-Met [extracellular] + H2O [cytoplasm] + ATP [cytoplasm] → H+ [cytoplasm] + Phosphate [cytoplasm] + ADP [cytoplasm] + Gly-Met [cytoplasm]
   Genes: ((Annotated_BL225C.CDS.11772 or Annotated_BL225C.CDS.12772 or smc04037 or smc02025 or smc01525 or Annotated_BL225C.CDS.12922 or smc00786 or Annotated_BL225C.CDS.13265 or Annotated_BL225C.CDS.12043 or Annotated_BL225C.CDS.11803) or (Annotated_BL225C.CDS.10988 or smc02423 or smc04288 or Annotated_BL225C.CDS.11766 or Annotated_BL225C.CDS.11908 or Annotated_BL225C.CDS.11181 or Annotated_BL225C.CDS.13384) or (Annotated_BL225C.CDS.11184 or Annotated_BL225C.CDS.12531) or (Annotated_BL225C.CDS.11907 or Annotated_BL225C.CDS.11182 or Annotated_BL225C.CDS.12919 or Annotated_BL225C.CDS.10989 or smc01529 or Annotated_BL225C.CDS.11765) or (smc02830 or Annotated_BL225C.CDS.12529)) or (((smc04037 or smc02025 or smc01525 or smc00786) or (smc02423 or smc04288) or (smc01529) or (smc02830)))

51. Dipeptide transport via ABC system (met-ala), EC 3.A.1.5.-
   met-L-ala-L [extracellular] + H2O [cytoplasm] + ATP [cytoplasm] → H+ [cytoplasm] + Phosphate [cytoplasm] + ADP [cytoplasm] + met-L-ala-L [cytoplasm]
   Genes: ((Annotated_BL225C.CDS.11772 or Annotated_BL225C.CDS.12772 or smc04037 or smc02025 or smc01525 or Annotated_BL225C.CDS.12922 or smc00786 or Annotated_BL225C.CDS.13265 or Annotated_BL225C.CDS.12043 or Annotated_BL225C.CDS.11803) or (Annotated_BL225C.CDS.10988 or smc02423 or smc04288 or Annotated_BL225C.CDS.11766 or Annotated_BL225C.CDS.11908 or Annotated_BL225C.CDS.11181 or Annotated_BL225C.CDS.13384) or (Annotated_BL225C.CDS.11184 or Annotated_BL225C.CDS.12531) or (Annotated_BL225C.CDS.11907 or Annotated_BL225C.CDS.11182 or Annotated_BL225C.CDS.12919 or Annotated_BL225C.CDS.10989 or smc01529 or Annotated_BL225C.CDS.11765) or (smc02830 or Annotated_BL225C.CDS.12529)) or (((smc04037 or smc02025 or smc01525 or smc00786) or (smc02423 or smc04288) or (smc01529) or (smc02830)))

52. Dipeptide transport via ABC system (gly-asp), EC 3.6.3.23
   gly-asp-L [extracellular] + H2O [cytoplasm] + ATP [cytoplasm] → H+ [cytoplasm] + Phosphate [cytoplasm] + ADP [cytoplasm] + gly-asp-L [cytoplasm]
   Genes: ((Annotated_BL225C.CDS.11772 or Annotated_BL225C.CDS.12772 or smc04037 or smc02025 or smc01525 or Annotated_BL225C.CDS.12922 or smc00786 or Annotated_BL225C.CDS.13265 or Annotated_BL225C.CDS.12043 or Annotated_BL225C.CDS.11803) or (Annotated_BL225C.CDS.10988 or smc02423 or smc04288 or Annotated_BL225C.CDS.11766 or Annotated_BL225C.CDS.11908 or Annotated_BL225C.CDS.11181 or Annotated_BL225C.CDS.13384) or (Annotated_BL225C.CDS.11184 or Annotated_BL225C.CDS.12531) or (Annotated_BL225C.CDS.11907 or Annotated_BL225C.CDS.11182 or Annotated_BL225C.CDS.12919 or Annotated_BL225C.CDS.10989 or smc01529 or Annotated_BL225C.CDS.11765) or (smc02830 or Annotated_BL225C.CDS.12529)) or (((smc04037 or smc02025 or smc01525 or smc00786) or (smc02423 or smc04288) or (smc01529) or (smc02830)))

53. Dipeptide transport via ABC system (gly-pro-L), EC 3.A.1.5.-
   gly-pro-L [extracellular] + H2O [cytoplasm] + ATP [cytoplasm] → H+ [cytoplasm] + Phosphate [cytoplasm] + ADP [cytoplasm] + gly-pro-L [cytoplasm]
   Genes: ((Annotated_BL225C.CDS.11772 or Annotated_BL225C.CDS.12772 or smc04037 or smc02025 or smc01525 or Annotated_BL225C.CDS.12922 or smc00786 or Annotated_BL225C.CDS.13265 or Annotated_BL225C.CDS.12043 or Annotated_BL225C.CDS.11803) or (Annotated_BL225C.CDS.10988 or smc02423 or smc04288 or Annotated_BL225C.CDS.11766 or Annotated_BL225C.CDS.11908 or Annotated_BL225C.CDS.11181 or Annotated_BL225C.CDS.13384) or (Annotated_BL225C.CDS.11184 or Annotated_BL225C.CDS.12531) or (Annotated_BL225C.CDS.11907 or Annotated_BL225C.CDS.11182 or Annotated_BL225C.CDS.12919 or Annotated_BL225C.CDS.10989 or smc01529 or Annotated_BL225C.CDS.11765) or (smc02830 or Annotated_BL225C.CDS.12529)) or (((smc04037 or smc02025 or smc01525 or smc00786) or (smc02423 or smc04288) or (smc01529) or (smc02830)))

54. Dipeptide transport via ABC system (cgly), EC 3.6.3.23, 3.A.1.5.-
   Cys-Gly [extracellular] + H2O [cytoplasm] + ATP [cytoplasm] → H+ [cytoplasm] + Phosphate [cytoplasm] + ADP [cytoplasm] + Cys-Gly [cytoplasm]
   Genes: ((Annotated_BL225C.CDS.11772 or Annotated_BL225C.CDS.12772 or smc04037 or smc02025 or smc01525 or Annotated_BL225C.CDS.12922 or smc00786 or Annotated_BL225C.CDS.13265 or Annotated_BL225C.CDS.12043 or Annotated_BL225C.CDS.11803) or (Annotated_BL225C.CDS.10988 or smc02423 or smc04288 or Annotated_BL225C.CDS.11766 or Annotated_BL225C.CDS.11908 or Annotated_BL225C.CDS.11181 or Annotated_BL225C.CDS.13384) or (Annotated_BL225C.CDS.11184 or Annotated_BL225C.CDS.12531) or (Annotated_BL225C.CDS.11907 or Annotated_BL225C.CDS.11182 or Annotated_BL225C.CDS.12919 or Annotated_BL225C.CDS.10989 or smc01529 or Annotated_BL225C.CDS.11765) or (smc02830 or Annotated_BL225C.CDS.12529)) or (((smc04037 or smc02025 or smc01525 or smc00786) or (smc02423 or smc04288) or (smc01529) or (smc02830)))

55. Dipeptide transport via ABC system (ala-gln), EC 3.6.3.23, 3.A.1.5.-
   Ala-Gln [extracellular] + H2O [cytoplasm] + ATP [cytoplasm] → H+ [cytoplasm] + Phosphate [cytoplasm] + ADP [cytoplasm] + Ala-Gln [cytoplasm]
   Genes: ((Annotated_BL225C.CDS.11772 or Annotated_BL225C.CDS.12772 or smc04037 or smc02025 or smc01525 or Annotated_BL225C.CDS.12922 or smc00786 or Annotated_BL225C.CDS.13265 or Annotated_BL225C.CDS.12043 or Annotated_BL225C.CDS.11803) or (Annotated_BL225C.CDS.10988 or smc02423 or smc04288 or Annotated_BL225C.CDS.11766 or Annotated_BL225C.CDS.11908 or Annotated_BL225C.CDS.11181 or Annotated_BL225C.CDS.13384) or (Annotated_BL225C.CDS.11184 or Annotated_BL225C.CDS.12531) or (Annotated_BL225C.CDS.11907 or Annotated_BL225C.CDS.11182 or Annotated_BL225C.CDS.12919 or Annotated_BL225C.CDS.10989 or smc01529 or Annotated_BL225C.CDS.11765) or (smc02830 or Annotated_BL225C.CDS.12529)) or (((smc04037 or smc02025 or smc01525 or smc00786) or (smc02423 or smc04288) or (smc01529) or (smc02830)))

56. Dipeptide transport via ABC system (ala-glu), EC 3.A.1.5.-
   ala-L-glu-L [extracellular] + H2O [cytoplasm] + ATP [cytoplasm] → H+ [cytoplasm] + Phosphate [cytoplasm] + ADP [cytoplasm] + ala-L-glu-L [cytoplasm]
   Genes: ((Annotated_BL225C.CDS.11772 or Annotated_BL225C.CDS.12772 or smc04037 or smc02025 or smc01525 or Annotated_BL225C.CDS.12922 or smc00786 or Annotated_BL225C.CDS.13265 or Annotated_BL225C.CDS.12043 or Annotated_BL225C.CDS.11803) or (Annotated_BL225C.CDS.10988 or smc02423 or smc04288 or Annotated_BL225C.CDS.11766 or Annotated_BL225C.CDS.11908 or Annotated_BL225C.CDS.11181 or Annotated_BL225C.CDS.13384) or (Annotated_BL225C.CDS.11184 or Annotated_BL225C.CDS.12531) or (Annotated_BL225C.CDS.11907 or Annotated_BL225C.CDS.11182 or Annotated_BL225C.CDS.12919 or Annotated_BL225C.CDS.10989 or smc01529 or Annotated_BL225C.CDS.11765) or (smc02830 or Annotated_BL225C.CDS.12529)) or (((smc04037 or smc02025 or smc01525 or smc00786) or (smc02423 or smc04288) or (smc01529) or (smc02830)))

57. Dipeptide transport via ABC system (ala-gly), EC 3.6.3.23, 3.A.1.5.-
   L-alanylglycine [extracellular] + H2O [cytoplasm] + ATP [cytoplasm] → H+ [cytoplasm] + Phosphate [cytoplasm] + ADP [cytoplasm] + L-alanylglycine [cytoplasm]
   Genes: ((Annotated_BL225C.CDS.11772 or Annotated_BL225C.CDS.12772 or smc04037 or smc02025 or smc01525 or Annotated_BL225C.CDS.12922 or smc00786 or Annotated_BL225C.CDS.13265 or Annotated_BL225C.CDS.12043 or Annotated_BL225C.CDS.11803) or (Annotated_BL225C.CDS.10988 or smc02423 or smc04288 or Annotated_BL225C.CDS.11766 or Annotated_BL225C.CDS.11908 or Annotated_BL225C.CDS.11181 or Annotated_BL225C.CDS.13384) or (Annotated_BL225C.CDS.11184 or Annotated_BL225C.CDS.12531) or (Annotated_BL225C.CDS.11907 or Annotated_BL225C.CDS.11182 or Annotated_BL225C.CDS.12919 or Annotated_BL225C.CDS.10989 or smc01529 or Annotated_BL225C.CDS.11765) or (smc02830 or Annotated_BL225C.CDS.12529)) or (((smc04037 or smc02025 or smc01525 or smc00786) or (smc02423 or smc04288) or (smc01529) or (smc02830)))

58. Dipeptide transport via ABC system (ala-his), EC 3.6.3.23, 3.A.1.5.-
   Ala-His [extracellular] + H2O [cytoplasm] + ATP [cytoplasm] → H+ [cytoplasm] + Phosphate [cytoplasm] + ADP [cytoplasm] + Ala-His [cytoplasm]
   Genes: ((Annotated_BL225C.CDS.11772 or Annotated_BL225C.CDS.12772 or smc04037 or smc02025 or smc01525 or Annotated_BL225C.CDS.12922 or smc00786 or Annotated_BL225C.CDS.13265 or Annotated_BL225C.CDS.12043 or Annotated_BL225C.CDS.11803) or (Annotated_BL225C.CDS.10988 or smc02423 or smc04288 or Annotated_BL225C.CDS.11766 or Annotated_BL225C.CDS.11908 or Annotated_BL225C.CDS.11181 or Annotated_BL225C.CDS.13384) or (Annotated_BL225C.CDS.11184 or Annotated_BL225C.CDS.12531) or (Annotated_BL225C.CDS.11907 or Annotated_BL225C.CDS.11182 or Annotated_BL225C.CDS.12919 or Annotated_BL225C.CDS.10989 or smc01529 or Annotated_BL225C.CDS.11765) or (smc02830 or Annotated_BL225C.CDS.12529)) or (((smc04037 or smc02025 or smc01525 or smc00786) or (smc02423 or smc04288) or (smc01529) or (smc02830)))

59. Dipeptide transport via ABC system (ala-leu), EC 3.6.3.23, 3.A.1.5.-
   Ala-Leu [extracellular] + H2O [cytoplasm] + ATP [cytoplasm] → H+ [cytoplasm] + Phosphate [cytoplasm] + ADP [cytoplasm] + Ala-Leu [cytoplasm]
   Genes: ((Annotated_BL225C.CDS.11772 or Annotated_BL225C.CDS.12772 or smc04037 or smc02025 or smc01525 or Annotated_BL225C.CDS.12922 or smc00786 or Annotated_BL225C.CDS.13265 or Annotated_BL225C.CDS.12043 or Annotated_BL225C.CDS.11803) or (Annotated_BL225C.CDS.10988 or smc02423 or smc04288 or Annotated_BL225C.CDS.11766 or Annotated_BL225C.CDS.11908 or Annotated_BL225C.CDS.11181 or Annotated_BL225C.CDS.13384) or (Annotated_BL225C.CDS.11184 or Annotated_BL225C.CDS.12531) or (Annotated_BL225C.CDS.11907 or Annotated_BL225C.CDS.11182 or Annotated_BL225C.CDS.12919 or Annotated_BL225C.CDS.10989 or smc01529 or Annotated_BL225C.CDS.11765) or (smc02830 or Annotated_BL225C.CDS.12529)) or (((smc04037 or smc02025 or smc01525 or smc00786) or (smc02423 or smc04288) or (smc01529) or (smc02830)))

Subsystem: Transport